Lactobacillus plantarum strain Nizo2766 (Tjmoutinho/Lactobacillus): Vitamin B6 metabolism
Organism: Lactiplantibacillus plantarum
7 reactions and 4 genes.
The model file names no subsystems; reactions are grouped by the subsystem or pathway that their identifiers have in BiGG, VMH, KEGG or MetaCyc, so a group may be only a fragment of its pathway.

- H2O + NAD + D-Erythrose4-phosphate -> NADH + 2 H+ + 4-Phosphoerythronate in the cytosol. D-erythrose 4-phosphate:NAD+ oxidoreductase (EC 1.2.1.72), encoded by 1590_._212_._peg_._3146.
- ATP + Pyridoxal <-> ADP + Pyridoxal phosphate + H+ in the cytosol. ATP:pyridoxal 5'-phosphotransferase (EC 2.7.1.35), encoded by 1590_._212_._peg_._731.
- H2O + 4-(Phosphonooxy)-threonine -> Phosphate + 4-Hydroxy-L-threonine in the cytosol. O-Phospho-4-hydroxy-L-threonine phospho-lyase (adding water) (EC 4.2.3.1), encoded by 1590_._212_._peg_._1164.
- ATP + Pyridoxol <-> ADP + H+ + Pyridoxine phosphate in the cytosol. ATP:pyridoxine 5'-phosphotransferase (EC 2.7.1.-, 2.7.1.35), encoded by 1590_._212_._peg_._731.
- ATP + PM <-> ADP + H+ + Pyridoxamine phosphate in the cytosol. ATP:pyridoxal 5'-phosphotransferase (EC 2.7.1.35), encoded by 1590_._212_._peg_._731.
- 2-Oxoglutarate + 4-(Phosphonooxy)-threonine <-> L-Glutamate + 2-Oxo-3-hydroxy-4-phosphobutanoate in the cytosol. O-Phospho-4-hydroxy-L-threonine:2-oxoglutarate aminotransferase (EC 2.6.1.52), encoded by 1590_._212_._peg_._1995.
- L-Glutamine + Glyceraldehyde3-phosphate + D-Ribulose5-phosphate -> 3 H2O + Phosphate + Pyridoxal phosphate + L-Glutamate + H+ in the cytosol. Pyridoxal 5-phosphate synthase, no gene assigned.